Cholesterol metabolism in Salmonella enterica subsp enterica serovar Javiana str CFSAN001992
Subsystem of AGORA2 Salmonella enterica subsp enterica serovar Javiana str CFSAN001992, a genome-scale metabolic model of Salmonella enterica subsp enterica serovar Javiana str CFSAN001992, version 2.01. It holds 4 reactions and 5 genes.

- Dimethylallyl diphosphate + Isopentenyl diphosphate => Geranyl diphosphate + Diphosphate in the cytosol. Dimethylallyltranstransferase (EC 2.5.1.1), encoded by unknown gene and (SEEJ0720_RS45425 or WP_000348074.1) and unknown gene and (WP_001047354.1 or SEEJ0720_RS27980).
- Geranyl diphosphate + Isopentenyl diphosphate => Farnesyl diphosphate + Diphosphate in the cytosol. Geranyltranstransferase (EC 2.5.1.10), encoded by ((SEEJ0720_RS45425 or WP_000348074.1) and (WP_001047354.1 or SEEJ0720_RS27980) and unknown genes or (SEEJ0720_RS45425 or WP_000348074.1).
- Farnesyl diphosphate + Isopentenyl diphosphate => 2-trans,6-trans,10-trans-geranylgeranyl diphosphate(3-) + Diphosphate in the cytosol. Farnesyltranstransferase (EC 2.5.1.29), encoded by SEEJ0720_RS27980 or WP_001047354.1.
- Farnesyl diphosphate + Isopentenyl diphosphate => Diphosphate + trans,trans,cis-Geranylgeranyl diphosphate in the cytosol. Farnesyltranstransferase (Trans, Trans, Cis-Geranylgeranyl Diphosphate-Generating) (EC 2.5.1.-), encoded by SEEJ0720_RS26055.

Genes: SEEJ0720_RS45425, WP_000348074.1, WP_001047354.1, SEEJ0720_RS27980, SEEJ0720_RS26055